THIAZOLE-SYN-GS1 in an organism or community that the file does not name
Subsystem of SRR22360822_bin.19 (ParkinsonLab/Chicken_microbiome), a genome-scale metabolic model of an organism or community that the file does not name. It holds 3 reactions and 2 genes.

reaction | equation | compartment | EC | gene rule | PMID
1-Deoxy-D-xylulose-5-phosphate pyruvate-lyase (carboxylating) | H+ + Pyruvate + Glyceraldehyde3-phosphate => CO2 + 1-deoxy-D-xylulose5-phosphate | cytosol | 2.2.1.7, 4.1.3.37 | k141_66102_5437_3851 | -
RXN-9787 | L-Cysteine + a [ThiI sulfur-carrier protein]-L-cysteine => L-Alanine + a ThiI persulfide | cytosol | 2.8.1.7 | k141_39199_3692_4810 | -
RXN-9788 | a ThiI persulfide + Adenylated-ThiS-Proteins + 2 Reducedferredoxin => AMP + a [ThiI sulfur-carrier protein]-L-cysteine + C-terminal Gly-NH-CH(2)-C(O)SH residue + 2 Oxidizedferredoxin | cytosol | 2.8.1.7 | k141_39199_3692_4810 | -

Genes: k141_66102_5437_3851, k141_39199_3692_4810